beta-Alanine metabolism in Saccharomyces cerevisiae S288C
Subsystem of ecYeastGEM_Std (SysBioChalmers/workshops), a genome-scale metabolic model of Saccharomyces cerevisiae S288C. It holds 31 reactions and 12 genes.

reaction | equation | compartment | EC | gene rule | PMID
aldehyde dehydrogenase (acetaldehyde, NADP) (No1) | acetaldehyde + H2O + NADP(+) + 1.2626e-05 prot_P54115 -> acetate + 2 H+ + NADPH | cytoplasm | - | ALD6 | -
aldehyde dehydrogenase (acetylaldehyde, NAD) (No1) | acetaldehyde [mitochondrion] + H2O [mitochondrion] + NAD [mitochondrion] + 7.7375e-06 prot_P46367 [cytoplasm] -> acetate [mitochondrion] + 2 H+ [mitochondrion] + NADH [mitochondrion] | several | - | ALD4 | -
aldehyde dehydrogenase (acetylaldehyde, NADP) (arm) | acetaldehyde + H2O + NADP(+) -> pmet_r_0175 | mitochondrion | - | ALD5 or ALD4 | -
aldehyde dehydrogenase (acetylaldehyde, NADP) (No1) | pmet_r_0175 [mitochondrion] + 7.7375e-06 prot_P40047 [cytoplasm] -> acetate [mitochondrion] + 2 H+ [mitochondrion] + NADPH [mitochondrion] | several | - | ALD5 | -
aldehyde dehydrogenase (acetylaldehyde, NADP) (No2) | 7.7375e-06 prot_P46367 [cytoplasm] + pmet_r_0175 [mitochondrion] -> acetate [mitochondrion] + 2 H+ [mitochondrion] + NADPH [mitochondrion] | several | - | ALD4 | -
aldehyde dehydrogenase (indole-3-acetaldehyde, NAD) (No1) | H2O [mitochondrion] + indol-3-ylacetaldehyde [mitochondrion] + NAD [mitochondrion] + 3.9085e-06 prot_P46367 [cytoplasm] -> 2 H+ [mitochondrion] + indole-3-acetate [mitochondrion] + NADH [mitochondrion] | several | - | ALD4 | -
aldehyde dehydrogenase (indole-3-acetaldehyde, NADP) (No1) | H2O + indol-3-ylacetaldehyde + NADP(+) + 1.2626e-05 prot_P54115 -> 2 H+ + indole-3-acetate + NADPH | cytoplasm | - | ALD6 | -
aldehyde dehydrogenase (indole-3-acetaldehyde, NADP) (arm) | H2O + indol-3-ylacetaldehyde + NADP(+) -> pmet_r_0178 | mitochondrion | - | ALD5 or ALD4 | -
aldehyde dehydrogenase (indole-3-acetaldehyde, NADP) (No1) | 3.9085e-06 prot_P40047 [cytoplasm] + pmet_r_0178 [mitochondrion] -> 2 H+ [mitochondrion] + indole-3-acetate [mitochondrion] + NADPH [mitochondrion] | several | - | ALD5 | -
aldehyde dehydrogenase (indole-3-acetaldehyde, NADP) (No2) | 3.9085e-06 prot_P46367 [cytoplasm] + pmet_r_0178 [mitochondrion] -> 2 H+ [mitochondrion] + indole-3-acetate [mitochondrion] + NADPH [mitochondrion] | several | - | ALD4 | -
aldehyde dehydrogenase (phenylacetaldehyde, NAD) (arm) | H2O + NAD + phenylacetaldehyde -> pmet_r_0185 | cytoplasm | - | ALD3 or ALD2 | -
aldehyde dehydrogenase (phenylacetaldehyde, NAD) (No1) | 5.5556e-06 prot_P54114 + pmet_r_0185 -> 2 H+ + NADH + phenylacetic acid | cytoplasm | - | ALD3 | -
aldehyde dehydrogenase (phenylacetaldehyde, NAD) (No2) | 8.7627e-06 prot_P47771 + pmet_r_0185 -> 2 H+ + NADH + phenylacetic acid | cytoplasm | - | ALD2 | -
Aminobutyraldehyde dehydrogenase (No1) | 4-aminobutanal [mitochondrion] + H2O [mitochondrion] + NAD [mitochondrion] + 3.9085e-06 prot_P46367 [cytoplasm] -> gamma-aminobutyrate [mitochondrion] + 2 H+ [mitochondrion] + NADH [mitochondrion] | several | - | ALD4 | -
poylamine oxidase (No1) | H2O + N(1)-acetylspermine + oxygen + 7.1225e-06 prot_P50264 -> 3-aminopropanal + hydrogen peroxide + N(1)-acetylspermidine | cytoplasm | - | FMS1 | -
aldehyde dehydrogenase (3-aminopropanal, NAD) (arm) | 3-aminopropanal + H2O + NAD -> pmet_r_0172 | cytoplasm | - | HFD1 or ALD3 or ALD2 | -
aldehyde dehydrogenase (3-aminopropanal, NAD) (No1) | pmet_r_0172 + 4.1152e-06 prot_Q04458 -> beta-alanine + 2 H+ + NADH | cytoplasm | - | HFD1 | -
pantothenate synthase (No1) | (R)-pantoate + ATP + beta-alanine + 0.0017361 prot_P40459 -> (R)-pantothenate + AMP + diphosphate + H+ | cytoplasm | - | PAN6 | -
aldehyde dehydrogenase (3-aminopropanal, NAD) (No2) | pmet_r_0172 + 4.1152e-06 prot_P54114 -> beta-alanine + 2 H+ + NADH | cytoplasm | - | ALD3 | -
aldehyde dehydrogenase (3-aminopropanal, NAD) (No3) | pmet_r_0172 + 8.7627e-06 prot_P47771 -> beta-alanine + 2 H+ + NADH | cytoplasm | - | ALD2 | -
polyamine oxidase (No1) | H2O + N(1)-acetylspermidine + oxygen + 7.1225e-06 prot_P50264 -> 3-aminopropanal + hydrogen peroxide + N-acetylputrescine | cytoplasm | - | FMS1 | -
spermidine synthase (No1) | putrescine + S-adenosylmethioninamine + 0.0001462 prot_Q12074 -> 5'-S-methyl-5'-thioadenosine + H+ + spermidine | cytoplasm | - | SPE3 | -
spermine synthase (No1) | S-adenosylmethioninamine + spermidine + 8.6806e-06 prot_Q12455 -> 5'-S-methyl-5'-thioadenosine + H+ + spermine | cytoplasm | - | SPE4 | -
poylamine oxidase (No1) | H2O + oxygen + spermine + 7.1225e-06 prot_P50264 -> 3-aminopropanal + hydrogen peroxide + spermidine | cytoplasm | - | FMS1 | -
acetaldehyde dehydrogenase (arm) | acetaldehyde + H2O + NAD -> pmet_r_2116 | cytoplasm | - | HFD1 or ALD2 or ALD5 or ALD4 | -
acetaldehyde dehydrogenase (No1) | 1.41e-05 prot_Q04458 + pmet_r_2116 -> acetate + H+ + NADH | cytoplasm | - | HFD1 | -
acetaldehyde dehydrogenase (No2) | 8.7627e-06 prot_P47771 + pmet_r_2116 -> acetate + H+ + NADH | cytoplasm | - | ALD2 | -
acetaldehyde dehydrogenase (No3) | 7.7375e-06 prot_P40047 + pmet_r_2116 -> acetate + H+ + NADH | cytoplasm | - | ALD5 | -
acetaldehyde dehydrogenase (No4) | 7.7375e-06 prot_P46367 + pmet_r_2116 -> acetate + H+ + NADH | cytoplasm | - | ALD4 | -
4-aminobutyrate transaminase (No1) | 2-oxoglutarate + gamma-aminobutyrate + 1.8038e-05 prot_P17649 -> L-glutamate + succinic semialdehyde | cytoplasm | - | UGA1 | -
glutamate decarboxylase (No1) | H+ + L-glutamate + 4.6874e-06 prot_Q04792 -> carbon dioxide + gamma-aminobutyrate | cytoplasm | - | GAD1 | -